Ubiquinone and other terpenoid-quinone biosynthesis in Thiobacillus denitrificans ATCC 25259
Subsystem of KBase model GCF_000012745.1, a genome-scale metabolic model of Thiobacillus denitrificans ATCC 25259. It holds 14 reactions and 10 genes.
The model file names no subsystems; reactions are grouped by the subsystem or pathway that their identifiers have in BiGG, VMH, KEGG or MetaCyc, so a group may be only a fragment of its pathway.

1. L-Tyrosine:2-oxoglutarate aminotransferase, EC 2.6.1.1, 2.6.1.5, 2.6.1.57
   2-Oxoglutarate + L-Tyrosine <=> L-Glutamate + p-hydroxyphenylpyruvate  (cytosol)
   Genes: TBD_RS07840 or (TBD_RS08565 and TBD_RS04790)

2. chorismate pyruvate-lyase (4-hydroxybenzoate-forming), EC 4.1.3.40
   Chorismate => Pyruvate + 4-Hydroxybenzoate  (cytosol)
   Genes: TBD_RS02350

3. solanesyl-diphosphate:4-hydroxybenzoate nonaprenyltransferase, EC 2.5.1.39
   4-Hydroxybenzoate + Solanesyl diphosphate <=> PPi + H+ + Nonaprenyl-4-hydroxybenzoate  (cytosol)
   Genes: TBD_RS02345

4. all-trans-octaprenyl-diphosphate:4-hydroxybenzoate 3-octaprenyltransferase, EC 2.5.1.-, 2.5.1.39
   4-Hydroxybenzoate + Farnesylfarnesylgeraniol => PPi + H+ + 3-Octaprenyl-4-hydroxybenzoate  (cytosol)
   Genes: TBD_RS02345

5. 3-octaprenyl-4-hydroxybenzoate carboxy-lyase, EC 4.1.1.-
   H+ + 3-Octaprenyl-4-hydroxybenzoate => CO2 + 2-Octaprenylphenol  (cytosol)
   Genes: TBD_RS00515 or TBD_RS02660

6. rxn03394, EC 1.14.13.-
   NADPH + O2 + H+ + 2-Octaprenylphenol => H2O + NADP + 2-Octaprenyl-6-hydroxyphenol  (cytosol)
   Genes: TBD_RS01070

7. S-adenosyl-L-methionine:3-(all-trans-octaprenyl)benzene-1,2-diol 2-O-methyltransferase, EC 2.1.1.222
   S-Adenosyl-L-methionine + 2-Octaprenyl-6-hydroxyphenol <=> S-Adenosyl-homocysteine + H+ + 2-Octaprenyl-6-methoxyphenol  (cytosol)
   Genes: TBD_RS04760

8. 3-demethylubiquinone-9 3-o-methyltransferase, EC 2.1.1.64
   S-Adenosyl-L-methionine + 2-Octaprenyl-3-methyl-5-hydroxy-6-methoxy-1,4-benzoquinone <=> S-Adenosyl-homocysteine + H+ + Ubiquinone-8  (cytosol)
   Genes: TBD_RS04760

9. rxn03397_c0, EC 2.1.1.201
   S-Adenosyl-L-methionine + 2-Octaprenyl-6-methoxy-1,4-benzoquinone => S-Adenosyl-homocysteine + H+ + 2-Octaprenyl-3-methyl-6-methoxy-1,4-benzoquinone  (cytosol)

10. 2-Octaprenyl-3-methyl-6-methoxy-1,4-benzoquinone ,NADPH2:oxygen oxidoreductase, EC 1.14.13.-
   NADPH + O2 + H+ + 2-Octaprenyl-3-methyl-6-methoxy-1,4-benzoquinone => H2O + NADP + 2-Octaprenyl-3-methyl-5-hydroxy-6-methoxy-1,4-benzoquinone  (cytosol)
   Genes: TBD_RS11705

11. Chorismate hydroxymutase, EC 5.4.4.2, 5.4.99.6
   Chorismate => Isochorismate  (cytosol)

12. (1R,6R)-6-hydroxy-2-succinylcyclohexa-2,4-diene-1-carboxylate hydrolyase (2-succinylbenzoate-forming), EC 4.2.1.113
   SHCHC => H2O + Succinylbenzoate  (cytosol)

13. O-Succinylbenzoate:CoA ligase (AMP-forming), EC 6.2.1.26
   ATP + CoA + Succinylbenzoate => PPi + AMP + H+ + Succinylbenzoyl-CoA  (cytosol)

14. O-Succinylbenzoyl-CoA 1,4-dihydroxy-2-naphthoate-lyase, EC 4.1.3.36
   Succinylbenzoyl-CoA => CoA + 1-4-Dihydroxy-2-naphthoate  (cytosol)